Riboflavin metabolism in Saccharomyces cerevisiae S288C
Subsystem of The Consensus Genome-Scale Metabolic Model of Yeast (SchubertP/DeleteriousGenes), a genome-scale metabolic model of Saccharomyces cerevisiae S288C. It holds 16 reactions and 15 genes.

1. acid phosphatase (secreted), EC 3.1.3.2
   FMN + H2O → phosphate + riboflavin  (extracellular)
   Genes: PHO11 [YAR071W] or PHO3 [YBR092C] or PHO5 [YBR093C] or PHO12 [YHR215W]
   Evidence: PMID 13405892

2. 3,4-dihydroxy-2-butanone-4-phosphate synthase, EC 4.1.99.12
   D-ribulose 5-phosphate → 2-hydroxy-3-oxobutyl phosphate + formate + H+  (cytoplasm)
   Genes: RIB3 [YDR487C]
   Evidence: PMID 12595523

3. riboflavin synthase, EC 2.5.1.78
   5-amino-6-(D-ribitylamino)uracil + 2-hydroxy-3-oxobutyl phosphate → 6,7-dimethyl-8-(1-D-ribityl)lumazine + 2 H2O + phosphate  (cytoplasm)
   Genes: RIB4 [YOL143C]

4. riboflavin synthase, EC 2.5.1.9
   2 6,7-dimethyl-8-(1-D-ribityl)lumazine → 5-amino-6-(D-ribitylamino)uracil + riboflavin  (cytoplasm)
   Genes: RIB5 [YBR256C]

5. riboflavin kinase, EC 2.7.1.26
   ATP + riboflavin → ADP + FMN + H+  (cytoplasm)
   Genes: FMN1 [YDR236C]

6. riboflavin-5-phosphate phosphohydrolase, EC 3.1.3.2
   FMN + H2O → phosphate + riboflavin  (cytoplasm)
   Genes: DIA3 [YDL024C]

7. FMN adenylyltransferase, EC 2.7.7.2
   ATP + FMN + H+ → diphosphate + FAD  (cytoplasm)
   Genes: FAD1 [YDL045C]

8. FMN reductase, EC 1.5.1.39
   FMN + H+ + NADH → FMNH2 + NAD  (cytoplasm)
   Genes: LOT6 [YLR011W]
   Evidence: PMID 15184374

9. FMN reductase, EC 1.5.1.39
   FMN + H+ + NADPH → FMNH2 + NADP(+)  (cytoplasm)
   Genes: LOT6 [YLR011W]
   Evidence: PMID 15184374

10. GTP cyclohydrolase II, EC 3.5.4.25
   GTP + 3 H2O → 2,5-diamino-4-hydroxy-6-(5-phosphoribosylamino)pyrimidine + diphosphate + formate + 2 H+  (cytoplasm)
   Genes: RIB1 [YBL033C]

11. 2,5-diamino-6-ribosylamino-4(3H)-pyrimidinone 5'-phosphate reductase (NADPH), EC 1.1.1.302
   2,5-diamino-4-hydroxy-6-(5-phosphoribosylamino)pyrimidine + H+ + NADPH → 2,5-diamino-6-(5-phosphono)ribitylamino-4(3H)-pyrimidinone + NADP(+)  (cytoplasm)
   Genes: RIB7 [YBR153W]
   Evidence: PMID 9068650

12. 2,5-diamino-6-ribitylamino-4(3H)-pyrimidinone 5'-phosphate deaminase, EC 3.5.4.26, 5.4.99.28
   2,5-diamino-6-(5-phosphono)ribitylamino-4(3H)-pyrimidinone + H+ + H2O → 5-amino-6-(5-phosphoribitylamino)uracil + ammonium  (cytoplasm)
   Genes: RIB2 [YOL066C]
   Evidence: PMID 9068650

13. pyrimidine phosphatase, EC 3.1.3.-, 3.1.3.104
   5-amino-6-(5-phosphoribitylamino)uracil + H2O → 5-amino-6-(D-ribitylamino)uracil + phosphate  (cytoplasm)

14. riboflavin kinase, EC 2.7.1.26
   ATP + riboflavin → ADP + FMN + H+  (mitochondrion)
   Genes: FMN1 [YDR236C]

15. FMN adenylyltransferase, EC 2.7.7.2
   ATP + FMN + H+ → diphosphate + FAD  (mitochondrion)
   Genes: FAD1 [YDL045C]

16. flavin prenyltransferase, EC 2.5.1.129
   dimethylallyl phosphate + FMNH2 ⇌ phosphate + prenylated FMNH2  (mitochondrion)
   Genes: PAD1 [YDR538W]